Riboflavin metabolism - Bacillus sp. YP1
KEGG pathway bacy00740
Organism: Bacillus sp. YP1 (Prokaryotes > Bacteria > Bacilli > Bacillus)
Genes are placed on KEGG's reference pathway by orthology. The organism may not use every step.
Class: Metabolism > Metabolism of cofactors and vitamins

## Riboflavin biosynthesis, plants and bacteria, GTP => riboflavin/FMN/FAD (module M00125, complete in this genome)
Step 1: GTP => 2,5-Diamino-6-(5-phospho-D-ribosylamino)pyrimidin-4(3H)-one. GTP + 4 H2O <=> Formate + 2,5-Diamino-6-(5-phospho-D-ribosylamino)pyrimidin-4(3H)-one + 2 Orthophosphate (R00425, EC 3.5.4.25). Catalysed by 3,4-dihydroxy 2-butanone 4-phosphate synthase / GTP cyclohydrolase II: QF06_09820.
Step 2: 2,5-Diamino-6-(5-phospho-D-ribosylamino)pyrimidin-4(3H)-one => 5-Amino-6-(5'-phosphoribosylamino)uracil. 2,5-Diamino-6-(5-phospho-D-ribosylamino)pyrimidin-4(3H)-one + H2O <=> 5-Amino-6-(5'-phosphoribosylamino)uracil + Ammonia (R03459, EC 3.5.4.26). Catalysed by diaminohydroxyphosphoribosylaminopyrimidine deaminase / 5-amino-6-(5-phosphoribosylamino)uracil reductase: QF06_09830.
Step 3: 5-Amino-6-(5'-phosphoribosylamino)uracil => 5-Amino-6-(5'-phospho-D-ribitylamino)uracil. 5-Amino-6-(5'-phospho-D-ribitylamino)uracil + NADP+ <=> 5-Amino-6-(5'-phosphoribosylamino)uracil + NADPH + H+ (R03458, EC 1.1.1.193). Catalysed by diaminohydroxyphosphoribosylaminopyrimidine deaminase / 5-amino-6-(5-phosphoribosylamino)uracil reductase: QF06_09830.
Step 4: 5-Amino-6-(5'-phospho-D-ribitylamino)uracil => 5-Amino-6-(1-D-ribitylamino)uracil. 5-Amino-6-(5'-phospho-D-ribitylamino)uracil + H2O <=> 5-Amino-6-(1-D-ribitylamino)uracil + Orthophosphate (R07280, EC 3.1.3.104). Catalysed by 5-amino-6-(5-phospho-D-ribitylamino)uracil phosphatase: QF06_00995, QF06_04510, QF06_16345.
Step 5: New starting compound: D-Ribulose 5-phosphate => L-3,4-Dihydroxybutan-2-one 4-phosphate. D-Ribulose 5-phosphate <=> L-3,4-Dihydroxybutan-2-one 4-phosphate + Formate (R07281, EC 4.1.99.12). Catalysed by 3,4-dihydroxy 2-butanone 4-phosphate synthase / GTP cyclohydrolase II: QF06_09820.
Step 6: 5-Amino-6-(1-D-ribitylamino)uracil + L-3,4-Dihydroxybutan-2-one 4-phosphate => 6,7-Dimethyl-8-(D-ribityl)lumazine. 5-Amino-6-(1-D-ribitylamino)uracil + L-3,4-Dihydroxybutan-2-one 4-phosphate <=> 6,7-Dimethyl-8-(D-ribityl)lumazine + 2 H2O + Orthophosphate (R04457, EC 2.5.1.78). Catalysed by 6,7-dimethyl-8-ribityllumazine synthase: ribH (QF06_09815).
Step 7: 6,7-Dimethyl-8-(D-ribityl)lumazine => Riboflavin. 2 6,7-Dimethyl-8-(D-ribityl)lumazine <=> Riboflavin + 5-Amino-6-(1-D-ribitylamino)uracil (R00066, EC 2.5.1.9). Catalysed by riboflavin synthase: QF06_09825.
Step 8: Riboflavin => FMN. ATP + Riboflavin <=> ADP + FMN (R00549, EC 2.7.1.26). Catalysed by riboflavin kinase: QF06_12860; riboflavin kinase / FMN adenylyltransferase: QF06_07385.
Step 9: FMN => FAD. ATP + FMN <=> Diphosphate + FAD (R00161, EC 2.7.7.2). Catalysed by riboflavin kinase / FMN adenylyltransferase: QF06_07385.

## Further reactions
  FMN => Reduced FMN. Reduced FMN + NAD+ <=> FMN + NADH + H+ (R05705, EC 1.5.1.39). Catalysed by FMN reductase [NAD(P)H]: QF06_00900.
  Dimethylallyl phosphate + Reduced FMN => Prenylated FMNH2. Dimethylallyl phosphate + Reduced FMN <=> Prenylated FMNH2 + Orthophosphate (R11225, EC 2.5.1.129). Catalysed by flavin prenyltransferase: QF06_00770.
  FMN => Reduced FMN. Reduced FMN + NADP+ <=> FMN + NADPH + H+ (R05706, EC 1.5.1.38, 1.5.1.39). Catalysed by FMN reductase (NADPH): QF06_17495; FMN reductase [NAD(P)H]: QF06_00900.
  Dimethylallyl diphosphate => Dimethylallyl phosphate. Dimethylallyl diphosphate + H2O <=> Dimethylallyl phosphate + Orthophosphate (R12896, EC 3.6.1.-). Catalysed by ADP-ribose diphosphatase: QF06_09990.
  Prenol => Dimethylallyl phosphate. Prenol + ATP <=> Dimethylallyl phosphate + ADP (R12897, EC 2.7.1.-). Catalysed by hydroxyethylthiazole kinase: QF06_17595.

## Modules complete in this genome
  Riboflavin biosynthesis, plants and bacteria, GTP => riboflavin/FMN/FAD (M00125)
